AGORA 1.03 Yokenella regensburgei ATCC 43003: Valine, leucine, and isoleucine metabolism
Organism: Yokenella regensburgei ATCC 43003
31 reactions and 28 genes.

1. dihydroxy-acid dehydratase (2,3-dihydroxy-3-methylbutanoate) (DHAD1), EC 4.2.1.9
   (R)-2,3-Dihydroxy-3-methylbutanoate -> 3-methyl-2-oxobutanoate + Water  (cytosol)
   Genes: 1002368.3.peg.92

2. 3-methyl-2-oxobutanoate synthase (3MOBS)
   3-Carboxy-3-hydroxy-4-methylpentanoate + Coenzyme A + proton <-> 3-methyl-2-oxobutanoate + Acetyl-CoA + Water  (cytosol)
   Genes: 1002368.3.peg.549

3. 2-oxoisovalerate dehydrogenase (acylating; 3-methyl-2-oxobutanoate) (OIVD2), EC 1.2.1.25
   3-methyl-2-oxobutanoate + Coenzyme A + Nicotinamide adenine dinucleotide -> carbon dioxide + isobutyryl-CoA(4-) + Nicotinamide adenine dinucleotide - reduced  (cytosol)

4. acyl-CoA dehydrogenase (Isobutiryl-CoA) (ACOADH2), EC 1.3.99.2
   2 isobutyryl-CoA(4-) + O2 -> 2 2-Methylprop-2-enoyl-CoA + 2 Water  (cytosol)
   Genes: g.23117.CDS.2566

5. Valine Transaminase (VALTA), EC 2.6.1.42, 2.6.1.6
   2-Oxoglutarate + L-valine <-> 3-methyl-2-oxobutanoate + L-glutamate(1-)  (cytosol)
   Genes: 1002368.3.peg.93

6. Valine-pyruvate aminotransferase, reversible (VPAMTr), EC 2.6.1.66
   pyruvate + L-valine <-> 3-methyl-2-oxobutanoate + L-alanine  (cytosol)
   Genes: 1002368.3.peg.1116

7. Isoleucine Transaminase (ILETA), EC 2.6.1.42
   2-Oxoglutarate + L-isoleucine <-> 3-methyl-2-oxopentanoate + L-glutamate(1-)  (cytosol)
   Genes: 1002368.3.peg.93

8. 2-oxoisovalerate dehydrogenase (acylating; 3-methyl-2-oxopentanoate) (OIVD3), EC 1.2.1, 1.2.1.25
   3-methyl-2-oxopentanoate + Coenzyme A + Nicotinamide adenine dinucleotide -> 2-methylbutanoyl-CoA(4-) + carbon dioxide + Nicotinamide adenine dinucleotide - reduced  (cytosol)

9. (S)-2-methylbutanoyl-CoA:oxygen 2,3-oxidoreductase (ACOAD20), EC 1.3.99.2
   2 2-methylbutanoyl-CoA(4-) + O2 -> 2 2-methylcrotonoyl-CoA(4-) + 2 Water  (cytosol)
   Genes: g.23117.CDS.2566

10. Leucine Transaminase (LEUTA), EC 2.6.1.42, 2.6.1.6, 2.6.1.67
   2-Oxoglutarate + L-leucine <-> 4-methyl-2-oxopentanoate + L-glutamate(1-)  (cytosol)
   Genes: 1002368.3.peg.93

11. 2-oxoisovalerate dehydrogenase (acylating; 4-methyl-2-oxopentaoate) (OIVD1r), EC 1.2.1, 1.2.1.25
   4-methyl-2-oxopentanoate + Coenzyme A + Nicotinamide adenine dinucleotide <-> carbon dioxide + Isovaleryl-CoA + Nicotinamide adenine dinucleotide - reduced  (cytosol)
   Genes: unknown gene

12. 3 hydroxyisobutyrate dehydrogenase (HIBD)
   3-hydroxy-2-methylpropanoate + Nicotinamide adenine dinucleotide -> 2-methyl-3-oxopropanoate + proton + Nicotinamide adenine dinucleotide - reduced  (cytosol)
   Genes: g.23117.CDS.4112 or g.23117.CDS.301

13. methylmalonate-semialdehyde dehydrogenase (MMSAD1), EC 1.2.1.27
   2-methyl-3-oxopropanoate + Coenzyme A + Nicotinamide adenine dinucleotide -> carbon dioxide + Nicotinamide adenine dinucleotide - reduced + Propanoyl-CoA  (cytosol)
   Genes: g.23117.CDS.862

14. 3-isopropylmalate dehydrogenase (EC 1.1.1.85) (IPMDr)
   3-Carboxy-2-hydroxy-4-methylpentanoate + Nicotinamide adenine dinucleotide <-> 3-Carboxy-4-methyl-2-oxopentanoate + proton + Nicotinamide adenine dinucleotide - reduced  (cytosol)
   Genes: 1002368.3.peg.548

15. 2-Oxo-4-methyl-3-carboxypentanoate decarboxylation (OMCDC), EC 1.1.1.85
   3-Carboxy-4-methyl-2-oxopentanoate + proton -> 4-methyl-2-oxopentanoate + carbon dioxide  (cytosol)
   Genes: g.23117.CDS.554

16. 3-isopropylmalate dehydratase (IPPMIa), EC 4.2.1.33
   3-Carboxy-2-hydroxy-4-methylpentanoate <-> 2-Isopropylmaleate + Water  (cytosol)
   Genes: 1002368.3.peg.546 or 1002368.3.peg.547

17. 2-isopropylmalate hydratase (IPPMIb), EC 4.2.1.33
   2-Isopropylmaleate + Water <-> 3-Carboxy-3-hydroxy-4-methylpentanoate  (cytosol)
   Genes: g.23117.CDS.747 or g.23117.CDS.865 or (g.23117.CDS.865 and g.23117.CDS.747)

18. ketol-acid reductoisomerase (2,3-dihydroxy-3-methylbutanoate) (KARA1), EC 1.1.1.383, 1.1.1.86
   (R)-2,3-Dihydroxy-3-methylbutanoate + Nicotinamide adenine dinucleotide phosphate <-> (S)-2-Acetolactate + proton + Nicotinamide adenine dinucleotide phosphate - reduced  (cytosol)
   Genes: 1002368.3.peg.89

19. 2-Acetolactate pyruvate-lyase (carboxylating) (ACLS_b), EC 2.2.1.6
   (S)-2-Acetolactate + Thiamine diphosphate <-> Hydroxy ethyl Thiamin diphosphate + pyruvate  (cytosol)
   Genes: 1002368.3.peg.1224 or 1002368.3.peg.1225 or 1002368.3.peg.553 or 1002368.3.peg.554 or 1002368.3.peg.555 or 1002368.3.peg.94 or 1002368.3.peg.95

20. (S)-2-Aceto-2-hydroxybutanoate pyruvate-lyase (carboxylating) (ACHBPL)
   2-Oxobutanoate + Hydroxy ethyl Thiamin diphosphate <-> (S)-2-Aceto-2-hydroxybutanoate + Thiamine diphosphate  (cytosol)
   Genes: 1002368.3.peg.1224 or 1002368.3.peg.1225 or 1002368.3.peg.553 or 1002368.3.peg.554 or 1002368.3.peg.555 or 1002368.3.peg.94 or 1002368.3.peg.95

21. (S)-2-Aceto-2-hydroxybutanoate isomerase (2AHBUTI)
   (S)-2-Aceto-2-hydroxybutanoate <-> (R)-3-Hydroxy-3-methyl-2-oxopentanoate  (cytosol)
   Genes: g.23117.CDS.334 or g.23117.CDS.334

22. (R)-2,3-Dihydroxy-3-methylpentanoate:NADP+ oxidoreductase (23DHMPO)
   (R)-2,3-Dihydroxy-3-methylpentanoate + Nicotinamide adenine dinucleotide phosphate <-> (R)-3-Hydroxy-3-methyl-2-oxopentanoate + proton + Nicotinamide adenine dinucleotide phosphate - reduced  (cytosol)
   Genes: g.23117.CDS.334 or g.23117.CDS.334

23. ketol-acid reductoisomerase (2-Acetolactate) (KARA2), EC 1.1.1.86
   (S)-2-Aceto-2-hydroxybutanoate + proton + Nicotinamide adenine dinucleotide phosphate - reduced <-> (R)-2,3-Dihydroxy-3-methylpentanoate + Nicotinamide adenine dinucleotide phosphate  (cytosol)
   Genes: 1002368.3.peg.89

24. Dihydroxy-acid dehydratase (2,3-dihydroxy-3-methylpentanoate) (DHAD2), EC 4.2.1.9
   (R)-2,3-Dihydroxy-3-methylpentanoate -> 3-methyl-2-oxopentanoate + Water  (cytosol)
   Genes: 1002368.3.peg.92

25. pyruvatethiamin diphosphate acetaldehydetransferase (ACLS_a)
   proton + pyruvate + Thiamine diphosphate -> carbon dioxide + Hydroxy ethyl Thiamin diphosphate  (cytosol)
   Genes: 1002368.3.peg.1224 or 1002368.3.peg.1225 or 1002368.3.peg.553 or 1002368.3.peg.554 or 1002368.3.peg.555 or 1002368.3.peg.94 or 1002368.3.peg.95

26. Lipoamide synthase (LPAMS)
   S-Acetyldihydrolipoamide + Thiamine diphosphate -> Hydroxy ethyl Thiamin diphosphate + lipoamide  (cytosol)
   Genes: g.23117.CDS.159

27. (S)-2-Acetolactate isomerase (ALACI)
   (S)-2-Acetolactate <-> 2-Oxo-3-hydroxyisovalerate  (cytosol)
   Genes: g.23117.CDS.334

28. ketol-acid reductoisomerase (2,3-dihydroxy-3-methylbutanoate) (KARA3)
   (R)-2,3-Dihydroxy-3-methylbutanoate + Nicotinamide adenine dinucleotide phosphate <-> 2-Oxo-3-hydroxyisovalerate + proton + Nicotinamide adenine dinucleotide phosphate - reduced  (cytosol)
   Genes: 1002368.3.peg.89

29. 2-Methylacetyl-CoA thiolase (MACCOAT), EC 2.3.1.16, 2.3.1.9
   2-methylacetoacetyl-CoA(4-) + Coenzyme A -> Acetyl-CoA + Propanoyl-CoA  (cytosol)
   Genes: g.23117.CDS.4252 or g.23117.CDS.439 or g.23117.CDS.3276

30. Methylmalonyl Coenzyme A Decarboxylase (MMCD), EC 4.1.1.41, 4.1.1.9
   proton + (S)-methylmalonyl-CoA(5-) -> carbon dioxide + Propanoyl-CoA  (cytosol)
   Genes: g.23117.CDS.958

31. methylmalonate-semialdehyde dehydrogenase (malonic semialdehyde) (MMSAD3), EC 1.2.1, 1.2.1.18, 1.2.1.27
   Coenzyme A + 3-oxopropanoate + Nicotinamide adenine dinucleotide -> Acetyl-CoA + carbon dioxide + Nicotinamide adenine dinucleotide - reduced  (cytosol)
   Genes: g.23117.CDS.862

Genes: g.23117.CDS.334, 1002368.3.peg.549, 1002368.3.peg.1224, 1002368.3.peg.1225, 1002368.3.peg.553, 1002368.3.peg.554, 1002368.3.peg.555, 1002368.3.peg.94, 1002368.3.peg.95, g.23117.CDS.2566, 1002368.3.peg.92, g.23117.CDS.4112, g.23117.CDS.301, 1002368.3.peg.93, 1002368.3.peg.548, 1002368.3.peg.546, 1002368.3.peg.547, g.23117.CDS.747, g.23117.CDS.865, 1002368.3.peg.89, g.23117.CDS.159, g.23117.CDS.4252, g.23117.CDS.439, g.23117.CDS.3276, g.23117.CDS.958, g.23117.CDS.862, g.23117.CDS.554, 1002368.3.peg.1116